(4Z,7Z,10Z,13Z,16Z)-docosapentaenoate biosynthesis (6-desaturase) in an organism or community that the file does not name
Subsystem of C_acetobutylicum (DriesClose/Validation-PaRMMoSaHN), a genome-scale metabolic model of an organism or community that the file does not name. It holds 41 reactions and 3 genes.

- CoA + 3-Oxoadipyl-CoA → Acetyl-CoA + Succinyl-CoA in the cytosol. Succinyl-CoA:acetyl-CoA C-acyltransferase (EC 2.3.1.9, 2.3.1.16), encoded by BCPNCO_14705 or BCPNCO_19510.
- Acetyl-CoA + Propionyl-CoA ⇌ CoA + 2-Methylacetoacetyl-CoA in the cytosol. acetyl-CoA:propanoyl-CoA 2-C-acetyltransferase (EC 2.3.1.9, 2.3.1.16), encoded by BCPNCO_14705 or BCPNCO_19510.
- Acetyl-CoA + Butyryl-CoA ⇌ CoA + 3-Oxohexanoyl-CoA in the cytosol. butanoyl-CoA:acetyl-CoA C-butanoyltransferase (EC 2.3.1.9, 2.3.1.16), encoded by BCPNCO_14705 or BCPNCO_19510.
- Acetyl-CoA + Octanoyl-CoA ⇌ CoA + 3-Oxodecanoyl-CoA in the cytosol. Octanoyl-CoA:acetyl-CoA C-acyltransferase (EC 2.3.1.9, 2.3.1.16), encoded by BCPNCO_14705 or BCPNCO_19510.
- Acetyl-CoA + Myristoyl-CoA ⇌ CoA + 3-Oxopalmitoyl-CoA in the cytosol. myristoyl-CoA:acetylCoA C-myristoyltransferase (EC 2.3.1.9, 2.3.1.16), encoded by BCPNCO_14705 or BCPNCO_19510.
- Acetyl-CoA + Decanoyl-CoA ⇌ CoA + 3-Oxododecanoyl-CoA in the cytosol. Decanoyl-CoA:acetyl-CoA C-acyltransferase (EC 2.3.1.9, 2.3.1.16), encoded by BCPNCO_14705 or BCPNCO_19510.
- Acetyl-CoA + Hexanoyl-CoA ⇌ CoA + 3-Oxooctanoyl-CoA in the cytosol. Hexanoyl-CoA:acetyl-CoA C-acyltransferase (EC 2.3.1.9, 2.3.1.16), encoded by BCPNCO_14705 or BCPNCO_19510.
- CoA + Benzoyl acetyl-CoA ⇌ H+ + Acetyl-CoA + Benzoyl-CoA in the cytosol. rxn03796 (EC 2.3.1.9, 2.3.1.16), encoded by BCPNCO_14705 or BCPNCO_19510.
- Acetyl-CoA + Acyl-CoA ⇌ CoA + 3-Oxoacyl-CoA in the cytosol. Acyl-CoA:acetyl-CoA C-acyltransferase (EC 2.3.1.9, 2.3.1.16), encoded by BCPNCO_14705 or BCPNCO_19510.
- Acetyl-CoA + Lauroyl-CoA ⇌ CoA + 3-Oxotetradecanoyl-CoA in the cytosol. Lauroyl-CoA:acetyl-CoA C-acyltransferase (EC 2.3.1.9, 2.3.1.16), encoded by BCPNCO_14705 or BCPNCO_19510.
- Acetyl-CoA + OPC6-CoA ⇌ CoA + 3-Oxo-OPC8-CoA in the cytosol. rxn07681 (EC 2.3.1.9, 2.3.1.16), encoded by BCPNCO_14705 or BCPNCO_19510.
- Acetyl-CoA + OPC4-CoA ⇌ CoA + 3-Oxo-OPC6-CoA in the cytosol. rxn07685 (EC 2.3.1.9, 2.3.1.16), encoded by BCPNCO_14705 or BCPNCO_19510.
- Acetyl-CoA + (+)-7-Isojasmonic acid CoA ⇌ CoA + 3-Oxo-OPC4-CoA in the cytosol. rxn07689 (EC 2.3.1.9, 2.3.1.16), encoded by BCPNCO_14705 or BCPNCO_19510.
- Acetyl-CoA + (4Z,7Z,10Z,13Z,16Z,19Z)-Docosahexaenoyl-CoA ⇌ CoA + (6Z,9Z,12Z,15Z,18Z,21Z)-3-Oxotetracosahexa-6,9,12,15,18,21-enoyl-CoA in the cytosol. rxn07727 (EC 2.3.1.9, 2.3.1.16), encoded by BCPNCO_14705 or BCPNCO_19510.
- Acetyl-CoA + (4Z,7Z,10Z,13Z,16Z)-Docosapentaenoyl-CoA ⇌ CoA + (6Z,9Z,12Z,15Z,18Z)-3-Oxotetracosapenta-6,9,12,15,18-enoyl-CoA in the cytosol. rxn07743 (EC 2.3.1.9, 2.3.1.16), encoded by BCPNCO_14705 or BCPNCO_19510.
- CoA + 7-Methyl-3-oxo-6-octenoyl-CoA ⇌ Acetyl-CoA + 5-Methylhex-4-enoyl-CoA in the cytosol. 7-methyl-3-oxo-6-octenoyl-CoA:acetyl-CoA C-acyltransferase (EC 2.3.1.9, 2.3.1.16), encoded by BCPNCO_14705 or BCPNCO_19510.
- CoA + 5-Methyl-3-oxo-4-hexenoyl-CoA ⇌ H+ + Acetyl-CoA + Dimethylacryloyl-CoA in the cytosol. 3-methylcrotonyl-CoA:acetyl-CoA C-acyltransferase (EC 2.3.1.9, 2.3.1.16), encoded by BCPNCO_14705 or BCPNCO_19510.
- 3-Hydroxyisovaleryl-CoA ⇌ H2O + H+ + Dimethylacryloyl-CoA in the cytosol. 3-Hydroxyisopentyl-CoA hydro-lyase (EC 4.2.1.17), encoded by BCPNCO_13905.
- 3-Hydroxypropanoyl-CoA ⇌ H2O + Acrylyl-CoA in the cytosol. 3-Hydroxypropionyl-CoA hydro-lyase (EC 4.2.1.116), encoded by BCPNCO_13905.
- (S)-3-Hydroxydodecanoyl-CoA ⇌ H2O + (2E)-Dodecenoyl-CoA in the cytosol. (S)-3-Hydroxydodecanoyl-CoA hydro-lyase (EC 4.2.1.74), encoded by BCPNCO_13905.
- 2-methyl-3-hydroxy-butyryl-CoA ⇌ H2O + Tiglyl-CoA in the cytosol. (2S,3S)-3-Hydroxy-2-methylbutanoyl-CoA hydro-liase (EC 4.2.1.17), encoded by BCPNCO_13905.
- H2O + H+ + Tiglyl-CoA ⇌ 3-Hydroxy-2-methyl-butyryl-CoA in the cytosol. Enoyl-CoA-hydratase-1 (EC 4.2.1.17), encoded by BCPNCO_13905.
- H2O + Methacrylyl-CoA ⇌ (S)-3-Hydroxyisobutyryl-CoA in the cytosol. (S)-3-Hydroxyisobutyryl-CoA hydro-lyase (EC 4.2.1.17), encoded by BCPNCO_13905.
- (S)-3-Hydroxyhexadecanoyl-CoA ⇌ H2O + (2E)-Hexadecenoyl-CoA in the cytosol. (S)-3-Hydroxyhexadecanoyl-CoA hydro-lyase (EC 4.2.1.74), encoded by BCPNCO_13905.
- (S)-3-Hydroxytetradecanoyl-CoA ⇌ H2O + (2E)-Tetradecenoyl-CoA in the cytosol. (S)-3-Hydroxytetradecanoyl-CoA hydro-lyase (EC 4.2.1.74), encoded by BCPNCO_13905.
- (S)-Hydroxydecanoyl-CoA ⇌ H2O + (2E)-Decenoyl-CoA in the cytosol. (S)-Hydroxydecanoyl-CoA hydro-lyase (EC 4.2.1.74), encoded by BCPNCO_13905.
- (S)-Hydroxyoctanoyl-CoA ⇌ H2O + (2E)-Octenoyl-CoA in the cytosol. (S)-Hydroxyoctanoyl-CoA hydro-lyase (EC 4.2.1.74), encoded by BCPNCO_13905.
- (S)-Hydroxyhexanoyl-CoA ⇌ H2O + (2E)-Hexenoyl-CoA in the cytosol. (S)-Hydroxyhexanoyl-CoA hydro-lyase (EC 4.2.1.74), encoded by BCPNCO_13905.
- CoA + 3alpha,7alpha-Dihydroxy-5beta-24-oxocholestanoyl-CoA → Propionyl-CoA + Chenodeoxyglycocholoyl-CoA in the cytosol. acetyl-CoA C-acyltransferase, putative / 3-ketoacyl-CoA thiolase, putative (EC 2.3.1.9, 2.3.1.16), encoded by BCPNCO_14705 or BCPNCO_19510.
- H2O + cis-2-Methyl-5-isopropylhexa-2,5-dienoyl-CoA ⇌ 3-Hydroxy-2,6-dimethyl-5-methylene-heptanoyl-CoA in the cytosol. cis-2-Methyl-5-isopropylhexa-2,5-dienoyl-CoA hydro-lyase (EC 4.2.1.17), encoded by BCPNCO_13905.
- H2O + trans-2-Methyl-5-isopropylhexa-2,5-dienoyl-CoA ⇌ 3-Hydroxy-2,6-dimethyl-5-methylene-heptanoyl-CoA in the cytosol. trans-2-Methyl-5-isopropylhexa-2,5-dienoyl-CoA hydro-lyase (EC 4.2.1.17), encoded by BCPNCO_13905.
- H2O + 5-Carboxy-2-pentenoyl-CoA ⇌ H+ + (3S)-3-Hydroxyadipyl-CoA in the cytosol. (3S)-3-hydroxyacyl-CoA hydro-lyase (EC 4.2.1.17), encoded by BCPNCO_13905.
- (S)-3-Hydroxyacyl-CoA ⇌ H2O + trans-2-Enoyl-CoA in the cytosol. (3S)-3-Hydroxyacyl-CoA hydro-lyase (EC 4.2.1.74), encoded by BCPNCO_13905.
- (R)-3-Hydroxyacyl-CoA ⇌ H2O + cis-2,3-Dehydroacyl-CoA in the cytosol. (3R)-3-Hydroxyacyl-CoA hydro-lyase (EC 4.2.1.17), encoded by BCPNCO_13905.
- 3-Hydroxy-OPC8-CoA ⇌ H2O + trans-2-Enoyl-OPC8-CoA in the cytosol. rxn07679 (EC 4.2.1.74), encoded by BCPNCO_13905.
- 3-Hydroxy-OPC6-CoA ⇌ H2O + trans-2-Enoyl-OPC6-CoA in the cytosol. rxn07683 (EC 4.2.1.74), encoded by BCPNCO_13905.
- 3-Hydroxy-OPC4-CoA ⇌ H2O + trans-2-Enoyl-OPC4-CoA in the cytosol. rxn07687 (EC 4.2.1.74), encoded by BCPNCO_13905.
- H2O + (2E)-5-Methylhexa-2,4-dienoyl-CoA ⇌ 3-Hydroxy-5-methylhex-4-enoyl-CoA in the cytosol. 3-hydroxy-5-methylhex-4-enoyl-CoA hydro-lyase (EC 4.2.1.17), encoded by BCPNCO_13905.
- (S)-3-Hydroxyoctadecanoyl-CoA ⇌ H2O + (2E)-Octadecenoyl-CoA in the cytosol. 3-hydroxyacyl-CoA dehydratase (3-hydroxyoctadecanoyl-CoA) (EC 4.2.1.17), encoded by BCPNCO_13905.
- CoA + 3-Oxostearoyl-CoA → H+ + Acetyl-CoA + Palmitoyl-CoA in the cytosol. 3-ketoacyl-CoA thiolase (EC 2.3.1.9, 2.3.1.16), encoded by BCPNCO_14705 or BCPNCO_19510.
- H2O + H+ + Methacrylyl-CoA ⇌ 3-Hydroxyisobutyryl-CoA in the cytosol. Enoyl-CoA hydratase (EC 4.2.1.17), encoded by BCPNCO_13905.